One subsystem of Pseudogracilibacillus_sp_MAG_01_testmultiplegenomes (TheMEMOLab/SalmonMicrobialGenomeAtlas_SMGA), a genome-scale metabolic model of an organism or community that the file does not name: 7 reactions and 6 genes.

1. cis-4-Hydroxy-D-proline:oxygen oxidoreductase (deaminating)
   cis-4-Hydroxy-D-proline + O2 → 1-Pyrroline-4-hydroxy-2-carboxylate + Hydrogen peroxide + proton  (cytosol)
   Genes: Pseudogracilibacillus_sp._MAG_01__testmultiplegenomes.RAST.CDS.1010

2. 2-dehydro-3-deoxy-phosphogluconate aldolase, EC 4.1.3.16, 4.1.3.42
   4-hydroxy-2-oxoglutarate(2-) ⇌ glyoxylate + Pyruvate  (cytosol)
   Genes: Pseudogracilibacillus_sp._MAG_01__testmultiplegenomes.RAST.CDS.461 and Pseudogracilibacillus_sp._MAG_01__testmultiplegenomes.RAST.CDS.461

3. Glutamate-5-semialdehyde dehydrogenase, reversible
   L-Glutamate 5-phosphate + proton + Nicotinamide adenine dinucleotide phosphate - reduced ⇌ L-Glutamate 5-semialdehyde + Nicotinamide adenine dinucleotide phosphate + hydrogenphosphate  (cytosol)
   Genes: Pseudogracilibacillus_sp._MAG_01__testmultiplegenomes.RAST.CDS.360

4. ornithine transacetylase, EC 2.3.1.35
   N(2)-acetyl-L-ornithine + L-glutamate ⇌ N-acetyl-L-glutamate(2-) + Ornithine  (cytosol)
   Genes: Pseudogracilibacillus_sp._MAG_01__testmultiplegenomes.RAST.CDS.1030

5. acetylglutamate kinase, EC 2.7.2.8
   N-acetyl-L-glutamate(2-) + ATP → N-acetyl-L-gamma-glutamyl phosphate(3-) + ADP  (cytosol)
   Genes: Pseudogracilibacillus_sp._MAG_01__testmultiplegenomes.RAST.CDS.1031

6. L-ProlineNADP+ 5-oxidoreductase
   Nicotinamide adenine dinucleotide phosphate + L-proline ⇌ 1-Pyrroline-5-carboxylate + 2 proton + Nicotinamide adenine dinucleotide phosphate - reduced  (cytosol)
   Genes: Pseudogracilibacillus_sp._MAG_01__testmultiplegenomes.RAST.CDS.1120

7. L-ProlineNAD+ 5-Oxidoreductase, EC 1.5.1.2, 1.5.99.8
   Nicotinamide adenine dinucleotide + L-proline → 1-Pyrroline-5-carboxylate + 2 proton + Nicotinamide adenine dinucleotide - reduced  (cytosol)
   Genes: Pseudogracilibacillus_sp._MAG_01__testmultiplegenomes.RAST.CDS.1120

Subsystem: Arginine and proline metabolism